Organism: Saccharomyces cerevisiae S288C
Source: YMDB

## Proteins
Probable 1-acyl-sn-glycerol-3-phosphate acyltransferase (SLC1, YDL052C, P33333); Glycerol-3-phosphate O-acyltransferase 1 (GPT1, YBL011W, P32784); Glycerol-3-phosphate O-acyltransferase 2 (GPT2, YKR067W, P36148); Lysophospholipid acyltransferase (ALE1, YOR175C, Q08548); CDP-diacylglycerol--glycerol-3-phosphate 3-phosphatidyltransferase (PGS1, YCL004W, P25578); Phosphatidate cytidylyltransferase (CDS1, YBR029C, P38221); Cardiolipin synthase (CRD1, YDL142C, Q07560); Lipase 5 (TGL5, YOR081C, Q12043); Lipase 4 (TGL4, YKR089C, P36165); Phosphatidylglycerophosphatase GEP4, mitochondrial (GEP4, YHR100C, P38812); Taz1p (N1NWI7); Cld1p (N1P9W4); Mitochondrial distribution and morphology protein 35 (MDM35, YKL053C-A, O60200); Mitochondrial distribution and morphology protein 10 (MDM10, YAL010C, P18409); Maintenance of mitochondrial morphology protein 1 (MMM1, YLL006W, P41800); Mitochondrial distribution and morphology protein 34 (MDM34, YGL219C, P53083); Phosphatidate cytidylyltransferase, mitochondrial (TAM41, YGR046W, P53230); Protein UPS1, mitochondrial (UPS1, YLR193C, Q05776); Lysophosphatidic acid:oleoyl-CoA acyltransferase 1 (LOA1, YPR139C, Q06508); Mitochondrial distribution and morphology protein 12 (MDM12, YOL009C, Q92328)

## Metabolites
Coenzyme A; Glycerol 3-phosphate; Pyrophosphate; LPA(16:0/0:0); Cytidine triphosphate; Palmityl-CoA; Dihydroxyacetone phosphate; Cytidine monophosphate; NADPH; NADP; hexadec-2-enoyl-CoA; palmitoyl-CoA; hydron; water; phosphate; PA(16:0/16:1(9Z)); CL(12:0/14:1(11Z)/16:1(11Z)/18:1(9Z)); 1-MLCL(0:0/16:0/16:0/16:0); 2-MLCL(16:0/16:0/16:0/0:0); CDP-DG(12:0/14:1(11Z)); CDP-DG(16:1(11Z)/18:1(9Z)); PA(12:0/14:1(11Z)); PGP(16:0/16:0); PG(16:0/16:0); Glycerone phosphate

## Reactions of these enzymes among the pathway's metabolites
1. PA(12:0/14:1(11Z)) + Hydrogen Ion + Cytidine triphosphate => Pyrophosphate + CDP-DG(12:0/14:1(11Z)); enzyme: Phosphatidate cytidylyltransferase (CDS1), Phosphatidate cytidylyltransferase, mitochondrial (TAM41)
2. CDP-DG(12:0/14:1(11Z)) + Glycerol 3-phosphate => PGP(16:0/16:0) + Hydrogen Ion + Cytidine monophosphate; enzyme: CDP-diacylglycerol--glycerol-3-phosphate 3-phosphatidyltransferase (PGS1)
3. PGP(16:0/16:0) + water => phosphate + PG(16:0/16:0); enzyme: Phosphatidylglycerophosphatase GEP4, mitochondrial (GEP4)
4. PG(16:0/16:0) + CDP-DG(16:1(11Z)/18:1(9Z)) => Cytidine monophosphate + Hydrogen Ion + CL(12:0/14:1(11Z)/16:1(11Z)/18:1(9Z)); enzyme: Cardiolipin synthase (CRD1)
5. CL(12:0/14:1(11Z)/16:1(11Z)/18:1(9Z)) => 1-MLCL(0:0/16:0/16:0/16:0); enzyme: Cld1p (N1P9W4)
6. 2-MLCL(16:0/16:0/16:0/0:0) => CL(12:0/14:1(11Z)/16:1(11Z)/18:1(9Z)); enzyme: Taz1p (N1NWI7)

Pathway: Cardiolipin Biosynthesis CL(12:0/14:1(11Z)/16:1(11Z)/18:1(9Z)) (PW006438)